One subsystem of Model Exported from COBRA Toolbox (emilpaulitz/PCM), a genome-scale metabolic model of Arabidopsis thaliana: 5 reactions and 3 genes.

reaction | equation | compartment | EC | gene rule | PMID
amylase | H2O, water + Starch, X+5 glucose units -> Maltose + Starch, X+3 glucose units | chloroplast | 3.2.1.1, 3.2.1.2 | - | -
disproportionating enzyme | Maltose + Starch, X+1 glucose units -> Glucose + Starch, X+2 glucose units | chloroplast | 2.4.1.25 | KIW84_052095 | -
disproportionating enzyme | Maltose + Starch, X+2 glucose units -> Glucose + Starch, X+3 glucose units | chloroplast | 2.4.1.25 | KIW84_052095 | -
disproportionating enzyme | 2 Starch, X+3 glucose units -> Glucose + Starch, X+5 glucose units | chloroplast | 2.4.1.25 | KIW84_052095 | -
(starch) phosphorylase | Orthophosphate + Starch, X+2 glucose units -> Glucose 1-phosphate + Starch, X+1 glucose units | chloroplast | 3.2.1.1, 2.4.1.1 | AMY3 and lcl_JAMSHJ010000005.1_prot_KAI5408827.1_6620 | -

Genes: KIW84_052095, AMY3, lcl_JAMSHJ010000005.1_prot_KAI5408827.1_6620

Subsystem: starch degradation